A KEGG organism pathway
Organism: Stutzerimonas stutzeri DSM 4166 (Prokaryotes > Bacteria > other Gammaproteobacteria > Stutzerimonas)
The steps and any description are KEGG's general ones. This genome's genes are matched to them by orthology.

[Reaction sequence 1]
(1) UDP-glucose <=> UDP-alpha-D-galactose (R00291, EC 5.1.3.2). Catalysed by UDP-glucose 4-epimerase: galE (PSTAA_3057), PSTAA_0755.
(2) UDP-alpha-D-galactose <=> UDP-alpha-D-galactofuranose (R00505, EC 5.4.99.9). Catalysed by UDP-galactopyranose mutase: glf (PSTAA_3055).

[Further reactions]
* D-Galactose <=> alpha-D-Galactose (R10619, EC 5.1.3.3). Catalysed by aldose 1-epimerase: PSTAA_3992.
* D-Tagatose 6-phosphate <=> D-Tagatose 1,6-bisphosphate. D-Tagatose 6-phosphate + ATP <=> D-Tagatose 1,6-bisphosphate + ADP (R03236, EC 2.7.1.11). Catalysed by 6-phosphofructokinase 2: PSTAA_2513.
* D-Tagatose 6-phosphate <=> D-Tagatose 1,6-bisphosphate. CTP + D-Tagatose 6-phosphate <=> CDP + D-Tagatose 1,6-bisphosphate (R03237, EC 2.7.1.11). Catalysed by 6-phosphofructokinase 2: PSTAA_2513.
* D-Tagatose 6-phosphate <=> D-Tagatose 1,6-bisphosphate. UTP + D-Tagatose 6-phosphate <=> UDP + D-Tagatose 1,6-bisphosphate (R03238, EC 2.7.1.11). Catalysed by 6-phosphofructokinase 2: PSTAA_2513.
* D-Tagatose 6-phosphate <=> D-Tagatose 1,6-bisphosphate. ITP + D-Tagatose 6-phosphate <=> IDP + D-Tagatose 1,6-bisphosphate (R03239, EC 2.7.1.11). Catalysed by 6-phosphofructokinase 2: PSTAA_2513.
* alpha-D-Glucose <=> alpha-D-Glucose 6-phosphate. ATP + alpha-D-Glucose <=> ADP + alpha-D-Glucose 6-phosphate (R01786, EC 2.7.1.2). Catalysed by glucokinase: glk-2 (PSTAA_3595), glk-1 (PSTAA_2551).
* Sucrose => D-Glucose + D-Fructose. Sucrose + H2O <=> D-Fructose + D-Glucose (R00801, EC 3.2.1.20). Catalysed by alpha-glucosidase: PSTAA_3575, PSTAA_0544.
* D-Glucose 1-phosphate <=> UDP-glucose. UTP + D-Glucose 1-phosphate <=> Diphosphate + UDP-glucose (R00289, EC 2.7.7.9). Catalysed by UTP--glucose-1-phosphate uridylyltransferase: galU (PSTAA_2143).
* D-Glucose 1-phosphate <=> alpha-D-Glucose 6-phosphate (R00959, EC 5.4.2.2). Catalysed by phosphoglucomutase: pgm (PSTAA_4304); phosphomannomutase / phosphoglucomutase: PSTAA_0523.

Name of this pathway: Galactose metabolism - Stutzerimonas stutzeri DSM 4166
KEGG pathway psr00052
Class: Metabolism > Carbohydrate metabolism

[Modules complete in this genome]
* UDP-Galf biosynthesis, UDP-Glc => UDP-Galf (M01004)
